iCN718 strain model 470.2673, a genome-scale metabolic model of Acinetobacter baumannii strain 470.2673: subsystems with one or two reactions

Pentose and glucuronate interconversions
- H2O + 2 NAD+ + UDPglucose <=> 3 H+ + 2 NADH + UDP-D-glucuronate in the cytosol. UDPglucose 6-dehydrogenase (EC 1.1.1.22), encoded by ABAYE3802.

Galactose metabolism
- D-Glucose 1-phosphate + H+ + UTP C9H11N2O15P3 <=> Diphosphate + UDPglucose in the cytosol. UTP-glucose-1-phosphate uridylyltransferase (irreversible) (EC 2.7.7.64, 2.7.7.9), encoded by ABAYE3803.
- UDPglucose <=> UDPgalactose in the cytosol. UDPglucose 4-epimerase (EC 5.1.3.2), encoded by ABAYE1562.

Ascorbate and aldarate metabolism
- D Glucurone C6H8O6 + 2 H2O + NAD+ <=> D-Glucarate + 3 H+ + NADH in the cytosol. Aldehyde dehydrogenase  D Glucuronolactone  NADH (EC 1.2.1.3), encoded by ABAYE1028 or ABAYE1460 or ABAYE2333 or ABAYE2837.

Inositol metabolism
- CoA + Malonate semialdehyde + NAD+ => Acetyl-CoA + CO2 + NADH in the cytosol. Methylmalonate-semialdehyde dehydrogenase (malonic semialdehyde) (EC 1.2.1, 1.2.1.18, 1.2.1.27), encoded by ABAYE1296 or ABAYE3768.

Taurine and hypotaurine metabolism
- 2-Oxoglutarate + O2 + Taurine C2H7NO3S => Aminoacetaldehyde + CO2 + H+ + Sulfite + Succinate in the cytosol. Taurine dioxygenase (EC 1.14.11.17), encoded by ABAYE2209.

D-Glutamine and D-glutamate metabolism
- D glutamine => D-Glutamate + Ammonium in the cytosol. GMNA, encoded by ABAYE2832 or ABAYE2188.
- D-Glutamate <=> L-Glutamate in the cytosol. Glutamate racemase (EC 5.1.1.3), encoded by ABAYE0082 or ABAYE3395.

D-Alanine metabolism
- L-Alanine <=> D-Alanine in the cytosol. Alanine racemase (EC 5.1.1.1), encoded by ABAYE1380 or ABAYE3773.
- 2 D-Alanine + ATP C10H12N5O13P3 => ADP C10H12N5O10P2 + D-Alanyl-D-alanine + H+ + Phosphate in the cytosol. D-alanine-D-alanine ligase (reversible) (EC 6.3.2.4), encoded by ABAYE0150.

Coenzymes and prosthetic groups
- 7,8-Dihydrofolate + NADP+ => Folate + NADPH in the cytosol. Folate reductase (EC 1.5.1.3), encoded by ABAYE3315 or ABAYE3644.

Biomass and maintenance functions
- ATP C10H12N5O13P3 + H2O => ADP C10H12N5O10P2 + H+ + Phosphate in the cytosol. ATP maintenance requirement (EC 3.6.1.15, 3.6.1.3, 3.6.1.5), no gene assigned.
- 46 ATP C10H12N5O13P3 + 0.03 Cav c + 0.02 Lipids c + 0.005 Lps c + 0.027 Peptido + 0.04 Phospholipid c + 0.6 protein + 0.19 RNA c => 46 ADP C10H12N5O10P2 + Biomass: total + 46 Phosphate in the cytosol. BIOMASS__3, no gene assigned.

IMAL transport
- H+ [extracellular space] + Maltose C12H22O11 [extracellular space] => H+ [cytosol] + Maltose C12H22O11 [cytosol]. Maltose transport in via proton symport, no gene assigned.

FRU transport
- D-Fructose [extracellular space] + Phosphoenolpyruvate [cytosol] => D-Fructose 1-phosphate [cytosol] + Pyruvate [cytosol]. D-fructose transport via PEP:Pyr PTS, no gene assigned.

GLC transport
- ATP C10H12N5O13P3 [cytosol] + D-Glucose [extracellular space] + H2O [cytosol] => ADP C10H12N5O10P2 [cytosol] + D-Glucose [cytosol] + H+ [cytosol] + Phosphate [cytosol]. D-glucose transport via ABC system (EC 3.6.3.17), no gene assigned.

GLUC transport
- D Gluconate C6H11O7 [extracellular space] + H+ [extracellular space] => D Gluconate C6H11O7 [cytosol] + H+ [cytosol]. D gluconate transport via proton symport, no gene assigned.

MLT transport
- ATP C10H12N5O13P3 [cytosol] + H2O [cytosol] + Maltose C12H22O11 [extracellular space] => ADP C10H12N5O10P2 [cytosol] + H+ [cytosol] + Maltose C12H22O11 [cytosol] + Phosphate [cytosol]. Maltose transport via ABC system (EC 3.6.3.19), no gene assigned.

MNT transport
- D-Mannitol [extracellular space] + Phosphoenolpyruvate [cytosol] => D-Mannitol 1-phosphate [cytosol] + Pyruvate [cytosol]. Mannitol transport via PEP:Pyr PTS, no gene assigned.

NAGA transport
- N-Acetyl-D-glucosamine [extracellular space] + Phosphoenolpyruvate [cytosol] => N-Acetyl-D-glucosamine 6-phosphate [cytosol] + Pyruvate [cytosol]. N-Acetyl-D-glucosamine transport via PEP:Pyr PTS, no gene assigned.

SUC transport
- ATP C10H12N5O13P3 [cytosol] + H2O [cytosol] + Sucrose C12H22O11 [extracellular space] => ADP C10H12N5O10P2 [cytosol] + H+ [cytosol] + Phosphate [cytosol] + Sucrose C12H22O11 [cytosol]. Sucrose transport in via ABC transport, no gene assigned.

TRE transport
- H+ [extracellular space] + Trehalose [extracellular space] => H+ [cytosol] + Trehalose [cytosol]. Trehalose transport in via proton symporter, no gene assigned.

2PG transport
- D-Glycerate 2-phosphate [extracellular space] + H+ [extracellular space] => D-Glycerate 2-phosphate [cytosol] + H+ [cytosol]. D Glycerate 2 phosphate transport inout via proton symport, no gene assigned.

3PG transport
- 3-Phospho-D-glycerate [extracellular space] + H+ [extracellular space] => 3-Phospho-D-glycerate [cytosol] + H+ [cytosol]. 3 Phospho D glycerate transport inout via proton symport, no gene assigned.

AKG transport
- 2-Oxoglutarate [extracellular space] + H+ [extracellular space] => 2-Oxoglutarate [cytosol] + H+ [cytosol]. 2 oxoglutarate reversible transport via symport, encoded by ABAYE0815.

CIT transport
- Citrate [extracellular space] + H+ [extracellular space] => Citrate [cytosol] + H+ [cytosol]. Citrate reversible transport via symport, no gene assigned.

FORMATE transport
- Formate [extracellular space] => Formate [cytosol]. Formate transport via diffusion, no gene assigned.

ICIT transport
- H+ [extracellular space] + Isocitrate [extracellular space] => H+ [cytosol] + Isocitrate [cytosol]. Isocitrate transport inout via proton symport, no gene assigned.

MAL transport
- 2 H+ [extracellular space] + L-Malate [extracellular space] => 2 H+ [cytosol] + L-Malate [cytosol]. Malate transport via proton symport (2 H), encoded by ABAYE1202.
- L-Malate [cytosol] + Succinate [extracellular space] <=> L-Malate [extracellular space] + Succinate [cytosol]. SUCMALt, no gene assigned.

SUCC transport
- H+ [extracellular space] + Succinate [extracellular space] => H+ [cytosol] + Succinate [cytosol]. Succinate transport via proton symport, encoded by ABAYE2858.
- ATP C10H12N5O13P3 [cytosol] + H2O [cytosol] + Succinate [extracellular space] => ADP C10H12N5O10P2 [cytosol] + H+ [cytosol] + Phosphate [cytosol] + Succinate [cytosol]. Succinate transport via ABC system, no gene assigned.

GLYCOLATE transport
- Glycolate C2H3O3 [extracellular space] => Glycolate C2H3O3 [cytosol]. Glycolate transport via diffusion, no gene assigned.

NO3 transport
- Nitrate [extracellular space] => Nitrate [cytosol]. Nitrate transport, extracellular, encoded by ABAYE1150 or ABAYE1725 or ABAYE1768 or ABAYE1785.

PI transport
- 3 Sodium [extracellular space] + Phosphate [extracellular space] => 3 Sodium [cytosol] + Phosphate [cytosol]. Phosphate transport in/out via three Na+ symporter, encoded by ABAYE3171.

SLF transport
- ATP C10H12N5O13P3 [cytosol] + H2O [cytosol] + Sulfate [extracellular space] => ADP C10H12N5O10P2 [cytosol] + H+ [cytosol] + Phosphate [cytosol] + Sulfate [cytosol]. Sulfate transport via ABC system (EC 3.6.3.25), encoded by ABAYE0928 and ABAYE0926 and ABAYE0930 and ABAYE0927.

ASP transport
- L-Aspartate [extracellular space] + ATP C10H12N5O13P3 [cytosol] + H2O [cytosol] => ADP C10H12N5O10P2 [cytosol] + L-Aspartate [cytosol] + H+ [cytosol] + Phosphate [cytosol]. L-aspartate transport via ABC system (EC 3.6.3.21), encoded by artP [ABAYE2158] and ABAYE2160 and ABAYE2161 and ABAYE2159.
- L-Aspartate [extracellular space] + H+ [extracellular space] => L-Aspartate [cytosol] + H+ [cytosol]. L aspartate reversible transport via proton symport, encoded by ABAYE3346.

CYS transport
- ATP C10H12N5O13P3 [cytosol] + L-Cysteine [extracellular space] + H2O [cytosol] => ADP C10H12N5O10P2 [cytosol] + L-Cysteine [cytosol] + H+ [cytosol] + Phosphate [cytosol]. L-cysteine transport via ABC system (EC 3.6.3.21), no gene assigned.
- L-Cysteine [extracellular space] + H+ [extracellular space] => L-Cysteine [cytosol] + H+ [cytosol]. L cysteine reversible transport via proton symport, no gene assigned.

DALA transport
- D-Alanine [extracellular space] + H+ [extracellular space] => D-Alanine [cytosol] + H+ [cytosol]. D-alanine transport via proton symport, no gene assigned.

DGLU transport
- D-Glutamate [extracellular space] + H+ [extracellular space] => D-Glutamate [cytosol] + H+ [cytosol]. D glutamate transport in via proton symport, no gene assigned.

HIS transport
- ATP C10H12N5O13P3 [cytosol] + H2O [cytosol] + L-Histidine [extracellular space] => ADP C10H12N5O10P2 [cytosol] + H+ [cytosol] + L-Histidine [cytosol] + Phosphate [cytosol]. L-histidine transport via ABC system (EC 3.6.3.21), encoded by ABAYE1177 or ABAYE1180 or ABAYE1179 or ABAYE1178.
- H+ [extracellular space] + L-Histidine [extracellular space] => H+ [cytosol] + L-Histidine [cytosol]. L histidine reversible transport via proton symport, no gene assigned.

ILE transport
- ATP C10H12N5O13P3 [cytosol] + H2O [cytosol] + L-Isoleucine [extracellular space] => ADP C10H12N5O10P2 [cytosol] + H+ [cytosol] + L-Isoleucine [cytosol] + Phosphate [cytosol]. L-isoleucine transport via ABC system, no gene assigned.
- H+ [extracellular space] + L-Isoleucine [extracellular space] => H+ [cytosol] + L-Isoleucine [cytosol]. L isoleucine reversible transport via proton symport, encoded by ABAYE1619.

LEU transport
- ATP C10H12N5O13P3 [cytosol] + H2O [cytosol] + L-Leucine [extracellular space] => ADP C10H12N5O10P2 [cytosol] + H+ [cytosol] + L-Leucine [cytosol] + Phosphate [cytosol]. L-leucine transport via ABC system, no gene assigned.
- H+ [extracellular space] + L-Leucine [extracellular space] => H+ [cytosol] + L-Leucine [cytosol]. L leucine reversible transport via proton symport, encoded by ABAYE1619.

LYS transport
- ATP C10H12N5O13P3 [cytosol] + H2O [cytosol] + L-Lysine [extracellular space] => ADP C10H12N5O10P2 [cytosol] + H+ [cytosol] + L-Lysine [cytosol] + Phosphate [cytosol]. L-lysine transport via ABC system (EC 3.6.3.21), encoded by ABAYE2253.
- H+ [extracellular space] + L-Lysine [cytosol] <=> H+ [cytosol] + L-Lysine [extracellular space]. L lysine transport out via proton antiport reversible, encoded by ABAYE0237 or ABAYE2263 or ABAYE2673 or ABAYE1306.

MET transport
- ATP C10H12N5O13P3 [cytosol] + H2O [cytosol] + L-Methionine [extracellular space] => ADP C10H12N5O10P2 [cytosol] + H+ [cytosol] + L-Methionine [cytosol] + Phosphate [cytosol]. L-methionine transport via ABC system, encoded by (ABAYE1365 or ABAYE2168 or ABAYE2167 or ABAYE2638) and (ABAYE2170 or ABAYE1363).
- H+ [extracellular space] + L-Methionine [extracellular space] => H+ [cytosol] + L-Methionine [cytosol]. L methionine reversible transport via proton symport, no gene assigned.

PHE transport
- H+ [extracellular space] + L-Phenylalanine [extracellular space] => H+ [cytosol] + L-Phenylalanine [cytosol]. L phenylalanine reversible transport via proton symport, encoded by ABAYE1600 and (ABAYE1031 or ABAYE0069 or ABAYE0720).
- L-Phenylalanine [extracellular space] => L-Phenylalanine [cytosol]. L-phenylalanine transport via diffusion (extracellular to cytosol), no gene assigned.

SER transport
- ATP C10H12N5O13P3 [cytosol] + H2O [cytosol] + L-Serine [extracellular space] => ADP C10H12N5O10P2 [cytosol] + H+ [cytosol] + Phosphate [cytosol] + L-Serine [cytosol]. L-serine transport via ABC system, no gene assigned.
- H+ [extracellular space] + L-Serine [extracellular space] => H+ [cytosol] + L-Serine [cytosol]. L serine reversible transport via proton symport, no gene assigned.

THR transport
- ATP C10H12N5O13P3 [cytosol] + H2O [cytosol] + L-Threonine [extracellular space] => ADP C10H12N5O10P2 [cytosol] + H+ [cytosol] + Phosphate [cytosol] + L-Threonine [cytosol]. L-threonine transport via ABC system, no gene assigned.
- H+ [extracellular space] + L-Threonine [extracellular space] => H+ [cytosol] + L-Threonine [cytosol]. L threonine reversible transport via proton symport, no gene assigned.

TRP transport
- H+ [extracellular space] + L-Tryptophan [extracellular space] => H+ [cytosol] + L-Tryptophan [cytosol]. L tryptophan reversible transport via proton symport, encoded by ABAYE1031 or ABAYE0069 or ABAYE0720.

TYR transport
- H+ [extracellular space] + L-Tyrosine [extracellular space] => H+ [cytosol] + L-Tyrosine [cytosol]. L tyrosine reversible transport via proton symport, encoded by ABAYE1031 or ABAYE0069 or ABAYE0720.
- L-Tyrosine [extracellular space] => L-Tyrosine [cytosol]. L-tyrosine transport, no gene assigned.

VAL transport
- ATP C10H12N5O13P3 [cytosol] + H2O [cytosol] + L-Valine [extracellular space] => ADP C10H12N5O10P2 [cytosol] + H+ [cytosol] + Phosphate [cytosol] + L-Valine [cytosol]. L-valine transport via ABC system, no gene assigned.
- H+ [extracellular space] + L-Valine [extracellular space] => H+ [cytosol] + L-Valine [cytosol]. L valine reversible transport via proton symport, encoded by ABAYE1619.

DSER transport
- H+ [extracellular space] + D-Serine [extracellular space] => H+ [cytosol] + D-Serine [cytosol]. D-serine transport via proton symport, no gene assigned.

ORN transport
- ATP C10H12N5O13P3 [cytosol] + H2O [cytosol] + Ornithine [extracellular space] => ADP C10H12N5O10P2 [cytosol] + H+ [cytosol] + Ornithine [cytosol] + Phosphate [cytosol]. Ornithine transport via ABC system (EC 3.6.3.21), encoded by ABAYE2253.

PTRC transport
- ATP C10H12N5O13P3 [cytosol] + H2O [cytosol] + Putrescine [extracellular space] => ADP C10H12N5O10P2 [cytosol] + H+ [cytosol] + Phosphate [cytosol] + Putrescine [cytosol]. Putrescine transport via ABC system (EC 3.6.3.31), no gene assigned.

SPRMD transport
- ATP C10H12N5O13P3 [cytosol] + H2O [cytosol] + Spermidine [extracellular space] => ADP C10H12N5O10P2 [cytosol] + H+ [cytosol] + Phosphate [cytosol] + Spermidine [cytosol]. Spermidine transport via ABC system (EC 3.6.3.31), no gene assigned.

UREA transport
- Urea CH4N2O [extracellular space] => Urea CH4N2O [cytosol]. Urea transport via facilitate diffusion, no gene assigned.

CHOLINE transport
- Choline C5H14NO [extracellular space] + H+ [extracellular space] => Choline C5H14NO [cytosol] + H+ [cytosol]. Choline transport via proton symport, encoded by ABAYE2963 or (ABAYE2864 or ABAYE2865 or ABAYE0190).

ADN transport
- Adenosine [extracellular space] + H+ [extracellular space] => Adenosine [cytosol] + H+ [cytosol]. Adenosine transport in via proton symport, no gene assigned.

CYTD transport
- Cytidine [extracellular space] + H+ [extracellular space] => Cytidine [cytosol] + H+ [cytosol]. Cytidine transport in via proton symport, no gene assigned.

DA transport
- Deoxyadenosine [extracellular space] + H+ [extracellular space] => Deoxyadenosine [cytosol] + H+ [cytosol]. Deoxyadenosine transport in via proton symport, no gene assigned.

DC transport
- Deoxycytidine [extracellular space] + H+ [extracellular space] => Deoxycytidine [cytosol] + H+ [cytosol]. Deoxycytidine transport in via proton symport, no gene assigned.

DG transport
- Deoxyguanosine [extracellular space] + H+ [extracellular space] => Deoxyguanosine [cytosol] + H+ [cytosol]. Deoxyguanosine transport in via proton symport, no gene assigned.

DT transport
- H+ [extracellular space] + Thymidine C10H14N2O5 [extracellular space] => H+ [cytosol] + Thymidine C10H14N2O5 [cytosol]. Thymidine transport in via proton symport, no gene assigned.

DU transport
- Deoxyuridine [extracellular space] + H+ [extracellular space] => Deoxyuridine [cytosol] + H+ [cytosol]. Deoxyuridine transport in via proton symport, no gene assigned.

GSN transport
- Guanosine [extracellular space] + H+ [extracellular space] => Guanosine [cytosol] + H+ [cytosol]. Guanosine transport in via proton symport, no gene assigned.

URI transport
- H+ [extracellular space] + Uridine [extracellular space] => H+ [cytosol] + Uridine [cytosol]. Uridine transport in via proton symport, no gene assigned.

CT transport
- Cytosine [extracellular space] + H+ [extracellular space] => Cytosine [cytosol] + H+ [cytosol]. Cytosine transport in via proton symport, encoded by ABAYE2331 or ABAYE2145.

XAN transport
- H+ [extracellular space] + Xanthine [extracellular space] => H+ [cytosol] + Xanthine [cytosol]. Xanthine transport in via proton symport, encoded by ABAYE0645.

URA transport
- H+ [extracellular space] + Uracil [extracellular space] => H+ [cytosol] + Uracil [cytosol]. Uracil transport in via proton symport, encoded by ABAYE0027 or (ABAYE2331 or ABAYE2145).

TR transport
- ATP C10H12N5O13P3 [cytosol] + H2O [cytosol] + Taurine C2H7NO3S [extracellular space] => ADP C10H12N5O10P2 [cytosol] + H+ [cytosol] + Phosphate [cytosol] + Taurine C2H7NO3S [cytosol]. Taurine transport via ABC system (EC 3.6.3.36), encoded by tauB [ABAYE2211] or ABAYE2210 or ABAYE2212 or ((ABAYE3841 or ABAYE3840) and ABAYE3843 and ssuB [ABAYE3844]).

ETHA transport
- Ethanolamine [extracellular space] + H+ [extracellular space] => Ethanolamine [cytosol] + H+ [cytosol]. Ethanolamine transport inout via proton symport, no gene assigned.

BETAINE transport
- ATP C10H12N5O13P3 [cytosol] + Glycine betaine [extracellular space] + H2O [cytosol] => ADP C10H12N5O10P2 [cytosol] + Glycine betaine [cytosol] + H+ [cytosol] + Phosphate [cytosol]. Glycine betaine transport via ABC system, encoded by ABAYE3090.

BZ transport
- Benzoate [extracellular space] => Benzoate [cytosol]. Benzoate transport (diffusion), no gene assigned.

Cyanoamino acid metabolism
- N-Carbamoyl-beta-alanine + L-Glutamate + H+ => Gamma-Glutamyl-beta-cyanoalanine in the cytosol. GGGTPP1, encoded by ABAYE2905.
- 3-Aminopropiononitrile + L-Glutamate + H+ => Gamma-Glutamyl-beta-aminopropiononitrile in the cytosol. GGGTPP2, encoded by ABAYE2905.

Glycolysis/Gluconeogensis/Butanoate metabolism
- H+ + Pyruvate + Thiamine diphosphate => 2-(alpha-Hydroxyethyl)thiamine diphosphate + CO2 in the cytosol. Acetolactate synthase (step 1), no gene assigned.

Fatty acid biosynthesis             (nonanoic acid; c9:0)
- 3 Malonyl-[acyl-carrier protein] + 6 NADPH + Propanoyl-ACP => 3 Acyl carrier protein + 3 CO2 + 6 NADP+ + Nonanoyl-ACP in the cytosol. NONACP, encoded by ABAYE1514 or ABAYE1706 or ABAYE2246 or (ABAYE2992 and ABAYE3250 and ABAYE2951 and ABAYE2562 and ABAYE1586).

Fatty acid biosynthesis             (decanoic acid; c10:0)
- Acetyl-ACP + 4 Malonyl-[acyl-carrier protein] + 8 NADPH => 4 Acyl carrier protein + 4 CO2 + Decanoyl acyl carrier protein + 8 NADP+ in the cytosol. DECACP, encoded by ABAYE1514 or ABAYE1706 or ABAYE2246 or (ABAYE2992 and ABAYE3250 and ABAYE2951 and ABAYE2562 and ABAYE1586).

Fatty acid biosynthesis         (undecanoic acid; c11:0)
- 4 Malonyl-[acyl-carrier protein] + 8 NADPH + Propanoyl-ACP => 4 Acyl carrier protein + 4 CO2 + 8 NADP+ + Undecanoyl-ACP in the cytosol. UNDACP, encoded by ABAYE1514 or ABAYE1706 or ABAYE2246 or (ABAYE2992 and ABAYE3250 and ABAYE2951 and ABAYE2562 and ABAYE1586).

Fatty acid biosynthesis         (dodecanoic acid; c12:0)
- Acetyl-ACP + 5 Malonyl-[acyl-carrier protein] + 10 NADPH => 5 Acyl carrier protein + 5 CO2 + Dodecanoyl-ACP + 10 NADP+ in the cytosol. DODECACP, encoded by ABAYE1514 or ABAYE1706 or ABAYE2246 or (ABAYE2992 and ABAYE3250 and ABAYE2951 and ABAYE2562 and ABAYE1586).

Fatty acid biosynthesis           (tridecanoic acid; c13:0)
- 5 Malonyl-[acyl-carrier protein] + 10 NADPH + Propanoyl-ACP => 5 Acyl carrier protein + 5 CO2 + 10 NADP+ + Tridecanoyl-ACP in the cytosol. TRIACP, encoded by ABAYE1514 or ABAYE1706 or ABAYE2246 or (ABAYE2992 and ABAYE3250 and ABAYE2951 and ABAYE2562 and ABAYE1586).

Fatty acid biosynthesis       (tetradecanoic acid; c14:0)
- Acetyl-ACP + 6 Malonyl-[acyl-carrier protein] + 12 NADPH => 6 Acyl carrier protein + 6 CO2 + 12 NADP+ + Tetradecanoyl-ACP in the cytosol. TETACP, encoded by ABAYE1514 or ABAYE1706 or ABAYE2246 or (ABAYE2992 and ABAYE3250 and ABAYE2951 and ABAYE2562 and ABAYE1586).

Fatty acid biosynthesis     (pentadecanoic acid; c15:0)
- 6 Malonyl-[acyl-carrier protein] + 12 NADPH + Propanoyl-ACP => 6 Acyl carrier protein + 6 CO2 + 12 NADP+ + Pentadecanoyl-ACP in the cytosol. PENACP, encoded by ABAYE1514 or ABAYE1706 or ABAYE2246 or (ABAYE2992 and ABAYE3250 and ABAYE2951 and ABAYE2562 and ABAYE1586).

Fatty acid biosynthesis     (pentadecenoic acid; c15:1)
- 6 Malonyl-[acyl-carrier protein] + 11 NADPH + Propanoyl-ACP => 6 Acyl carrier protein + 6 CO2 + 11 NADP+ + Pentadecenoyl-ACP in the cytosol. PENEACP, encoded by ABAYE1514 or ABAYE1706 or ABAYE2246 or (ABAYE2992 and ABAYE3250 and ABAYE2951 and ABAYE2562 and ABAYE1586).

Fatty acid biosynthesis      (hexadecanoic acid; c16:0)
- Acetyl-ACP + 7 Malonyl-[acyl-carrier protein] + 14 NADPH => 7 Acyl carrier protein + 7 CO2 + Hexanoyl acyl carrier protein + 14 NADP+ in the cytosol. HEXACP, encoded by ABAYE1514 or ABAYE1706 or ABAYE2246 or (ABAYE2992 and ABAYE3250 and ABAYE2951 and ABAYE2562 and ABAYE1586).

Fatty acid biosynthesis      (hexadecenoic acid; c16:1)
- Acetyl-ACP + 7 Malonyl-[acyl-carrier protein] + 13 NADPH => 7 Acyl carrier protein + 7 CO2 + Hexadecenoyl-ACP + 13 NADP+ in the cytosol. HEXEACP, encoded by ABAYE1514 or ABAYE1706 or ABAYE2246 or (ABAYE2992 and ABAYE3250 and ABAYE2951 and ABAYE2562 and ABAYE1586).

Fatty acid biosynthesis     (heptadecanoic acid; c17:0)
- 7 Malonyl-[acyl-carrier protein] + 14 NADPH + Propanoyl-ACP => 7 Acyl carrier protein + 7 CO2 + Heptadecanoyl-ACP + 14 NADP+ in the cytosol. HEPACP, encoded by ABAYE1514 or ABAYE1706 or ABAYE2246 or (ABAYE2992 and ABAYE3250 and ABAYE2951 and ABAYE2562 and ABAYE1586).

Fatty acid biosynthesis     (heptadecenoic acid; c17:1)
- 7 Malonyl-[acyl-carrier protein] + 13 NADPH + Propanoyl-ACP => 7 Acyl carrier protein + 7 CO2 + Heptadecenoyl-ACP + 13 NADP+ in the cytosol. HEPEACP, encoded by ABAYE1514 or ABAYE1706 or ABAYE2246 or (ABAYE2992 and ABAYE3250 and ABAYE2951 and ABAYE2562 and ABAYE1586).

Fatty acid biosynthesis      (octadecanoic acid; c18:0)
- Acetyl-ACP + 8 Malonyl-[acyl-carrier protein] + 16 NADPH => 8 Acyl carrier protein + 8 CO2 + 16 NADP+ + Octanoyl acyl carrier protein in the cytosol. OCTACP, encoded by ABAYE1514 or ABAYE1706 or ABAYE2246 or (ABAYE2992 and ABAYE3250 and ABAYE2951 and ABAYE2562 and ABAYE1586).

Fatty acid biosynthesis      (octadecenoic acid; c18:1)
- Acetyl-ACP + 8 Malonyl-[acyl-carrier protein] + 15 NADPH => 8 Acyl carrier protein + 8 CO2 + 15 NADP+ + Octadecenoyl-ACP in the cytosol. OCTEACP, encoded by ABAYE1514 or ABAYE1706 or ABAYE2246 or (ABAYE2992 and ABAYE3250 and ABAYE2951 and ABAYE2562 and ABAYE1586).

Fatty acid biosynthesis     (nonadecanoic acid; c19:0)
- 8 Malonyl-[acyl-carrier protein] + 16 NADPH + Propanoyl-ACP => 8 Acyl carrier protein + 8 CO2 + 16 NADP+ + Nonadecanoyl-ACP in the cytosol. NONAACP, encoded by ABAYE1514 or ABAYE1706 or ABAYE2246 or (ABAYE2992 and ABAYE3250 and ABAYE2951 and ABAYE2562 and ABAYE1586).

Fatty acid biosynthesis     (nonadecenoic acid; c19:1)
- 8 Malonyl-[acyl-carrier protein] + 15 NADPH + Propanoyl-ACP => 8 Acyl carrier protein + 8 CO2 + 15 NADP+ + Nonadecenoyl-ACP in the cytosol. NONEACP, encoded by ABAYE1514 or ABAYE1706 or ABAYE2246 or (ABAYE2992 and ABAYE3250 and ABAYE2951 and ABAYE2562 and ABAYE1586).

Fatty acid biosynthesis          (eicosanoic acid; c20:0)
- Acetyl-ACP + 9 Malonyl-[acyl-carrier protein] + 18 NADPH => 9 Acyl carrier protein + 9 CO2 + Eicosanoyl-ACP + 18 NADP+ in the cytosol. EICACP, encoded by ABAYE1514 or ABAYE1706 or ABAYE2246 or (ABAYE2992 and ABAYE3250 and ABAYE2951 and ABAYE2562 and ABAYE1586).

Fatty acid metabolism           (decanoic acid; c10:0)
- ATP C10H12N5O13P3 + 5 CoA + Decanoic acid + 4 FAD + 4 NAD+ => 5 Acetyl-CoA + AMP C10H12N5O7P + 4 FADH2 + 4 NADH + Diphosphate in the cytosol. DECACID, encoded by ABAYE3678 and ABAYE1145 and (ABAYE0436 or ABAYE1204) and (ABAYE1411 or ABAYE2460 or ABAYE3470) and (ABAYE0482 or ABAYE0915 or ABAYE2065 or ABAYE2290 or ABAYE2304 or ABAYE2311 or ABAYE2369 or ABAYE2370 or ABAYE2852 or ABAYE3186 or ABAYE3470 or ABAYE3763 or ABAYE3764) and ABAYE3097 and ABAYE3471.

Fatty acid metabolism           (dodecanoic acid; c12:0)
- ATP C10H12N5O13P3 + 6 CoA + Dodecanoic acid + 5 FAD + 5 NAD+ => 6 Acetyl-CoA + AMP C10H12N5O7P + 5 FADH2 + 5 NADH + Diphosphate in the cytosol. DODECACID, encoded by ABAYE3678 and ABAYE1145 and (ABAYE0436 or ABAYE1204) and (ABAYE1411 or ABAYE2460 or ABAYE3470) and (ABAYE0482 or ABAYE0915 or ABAYE2065 or ABAYE2290 or ABAYE2304 or ABAYE2311 or ABAYE2369 or ABAYE2370 or ABAYE2852 or ABAYE3186 or ABAYE3470 or ABAYE3763 or ABAYE3764) and ABAYE3097 and ABAYE3471.

Fatty acid metabolism        (tetradecanoic acid; c14:0)
- ATP C10H12N5O13P3 + 7 CoA + 6 FAD + 6 NAD+ + Tetradecanoic acid => 7 Acetyl-CoA + AMP C10H12N5O7P + 6 FADH2 + 6 NADH + Diphosphate in the cytosol. TETDECACID, encoded by ABAYE3678 and ABAYE1145 and (ABAYE0436 or ABAYE1204) and (ABAYE1411 or ABAYE2460 or ABAYE3470) and (ABAYE0482 or ABAYE0915 or ABAYE2065 or ABAYE2290 or ABAYE2304 or ABAYE2311 or ABAYE2369 or ABAYE2370 or ABAYE2852 or ABAYE3186 or ABAYE3470 or ABAYE3763 or ABAYE3764) and ABAYE3097 and ABAYE3471.

Fatty acid metabolism      (pentadecanoic acid; c15:0)
- ATP C10H12N5O13P3 + 7 CoA + 6 FAD + 6 NAD+ + Pentadecanoic acid => 6 Acetyl-CoA + AMP C10H12N5O7P + 6 FADH2 + 6 NADH + Propanoyl-CoA + Diphosphate in the cytosol. PENDECACID, encoded by ABAYE3678 and ABAYE1145 and (ABAYE0436 or ABAYE1204) and (ABAYE1411 or ABAYE2460 or ABAYE3470) and (ABAYE0482 or ABAYE0915 or ABAYE2065 or ABAYE2290 or ABAYE2304 or ABAYE2311 or ABAYE2369 or ABAYE2370 or ABAYE2852 or ABAYE3186 or ABAYE3470 or ABAYE3763 or ABAYE3764) and ABAYE3097 and ABAYE3471.

Fatty acid metabolism       (hexadecanoic acid; c16:0)
- ATP C10H12N5O13P3 + 8 CoA + 7 FAD + Hexadecanoic acid + 7 NAD+ => 8 Acetyl-CoA + AMP C10H12N5O7P + 7 FADH2 + 7 NADH + Diphosphate in the cytosol. HEXDECACID, encoded by ABAYE3678 and ABAYE1145 and (ABAYE0436 or ABAYE1204) and (ABAYE1411 or ABAYE2460 or ABAYE3470) and (ABAYE0482 or ABAYE0915 or ABAYE2065 or ABAYE2290 or ABAYE2304 or ABAYE2311 or ABAYE2369 or ABAYE2370 or ABAYE2852 or ABAYE3186 or ABAYE3470 or ABAYE3763 or ABAYE3764) and ABAYE3097 and ABAYE3471.

Fatty acid metabolism       (hexadecenoic acid; c16:1)
- ATP C10H12N5O13P3 + 8 CoA + 7 FAD + Hexadecenoic acid + 7 NAD+ => 8 Acetyl-CoA + AMP C10H12N5O7P + 7 FADH2 + 7 NADH + Diphosphate in the cytosol. HEXEDECACID, encoded by ABAYE3678 and ABAYE1145 and (ABAYE0436 or ABAYE1204) and (ABAYE1411 or ABAYE2460 or ABAYE3470) and (ABAYE0482 or ABAYE0915 or ABAYE2065 or ABAYE2290 or ABAYE2304 or ABAYE2311 or ABAYE2369 or ABAYE2370 or ABAYE2852 or ABAYE3186 or ABAYE3470 or ABAYE3763 or ABAYE3764) and ABAYE3097 and ABAYE3471.

Fatty acid metabolism       (heptadecanoic acid; c17:0)
- ATP C10H12N5O13P3 + 8 CoA + 7 FAD + Heptadecanoic acid + 7 NAD+ => 7 Acetyl-CoA + AMP C10H12N5O7P + 7 FADH2 + 7 NADH + Propanoyl-CoA + Diphosphate in the cytosol. HEPDECACID, encoded by ABAYE3678 and ABAYE1145 and (ABAYE0436 or ABAYE1204) and (ABAYE1411 or ABAYE2460 or ABAYE3470) and (ABAYE0482 or ABAYE0915 or ABAYE2065 or ABAYE2290 or ABAYE2304 or ABAYE2311 or ABAYE2369 or ABAYE2370 or ABAYE2852 or ABAYE3186 or ABAYE3470 or ABAYE3763 or ABAYE3764) and ABAYE3097 and ABAYE3471.

Fatty acid metabolism       (heptadecenoic acid; c17:1)
- ATP C10H12N5O13P3 + 8 CoA + 7 FAD + Heptadecenoic acid + 7 NAD+ => 7 Acetyl-CoA + AMP C10H12N5O7P + 7 FADH2 + 7 NADH + Propanoyl-CoA + Diphosphate in the cytosol. HEPEDECACID, encoded by ABAYE3678 and ABAYE1145 and (ABAYE0436 or ABAYE1204) and (ABAYE1411 or ABAYE2460 or ABAYE3470) and (ABAYE0482 or ABAYE0915 or ABAYE2065 or ABAYE2290 or ABAYE2304 or ABAYE2311 or ABAYE2369 or ABAYE2370 or ABAYE2852 or ABAYE3186 or ABAYE3470 or ABAYE3763 or ABAYE3764) and ABAYE3097 and ABAYE3471.

Fatty acid metabolism        (octadecanoic acid; c18:0)
- ATP C10H12N5O13P3 + 9 CoA + 8 FAD + 8 NAD+ + Octadecanoic acid => 9 Acetyl-CoA + AMP C10H12N5O7P + 8 FADH2 + 8 NADH + Diphosphate in the cytosol. OCTDECACID, encoded by ABAYE3678 and ABAYE1145 and (ABAYE0436 or ABAYE1204) and (ABAYE1411 or ABAYE2460 or ABAYE3470) and (ABAYE0482 or ABAYE0915 or ABAYE2065 or ABAYE2290 or ABAYE2304 or ABAYE2311 or ABAYE2369 or ABAYE2370 or ABAYE2852 or ABAYE3186 or ABAYE3470 or ABAYE3763 or ABAYE3764) and ABAYE3097 and ABAYE3471.

Fatty acid metabolism        (octadecenoic acid; c18:1)
- ATP C10H12N5O13P3 + 9 CoA + 8 FAD + 8 NAD+ + Octadecenoic acid => 9 Acetyl-CoA + AMP C10H12N5O7P + 8 FADH2 + 8 NADH + Diphosphate in the cytosol. OCTEDECACID, encoded by ABAYE3678 and ABAYE1145 and (ABAYE0436 or ABAYE1204) and (ABAYE1411 or ABAYE2460 or ABAYE3470) and (ABAYE0482 or ABAYE0915 or ABAYE2065 or ABAYE2290 or ABAYE2304 or ABAYE2311 or ABAYE2369 or ABAYE2370 or ABAYE2852 or ABAYE3186 or ABAYE3470 or ABAYE3763 or ABAYE3764) and ABAYE3097 and ABAYE3471.

Transport, Extracellular
- Ammonium [extracellular space] <=> Ammonium [cytosol]. Ammonia reversible transport, encoded by ABAYE0735 or ABAYE3548.
- H2O [extracellular space] <=> H2O [cytosol]. H2O transport via diffusion, no gene assigned.